One subsystem of Path2Models BMID000000141101, a genome-scale metabolic model of Streptococcus pyogenes serotype M6 (strain ATCC BAA-946 / MGAS10394): 20 reactions and 19 genes.
The model assigns no subsystems; reactions are grouped by the KEGG pathway of their KEGG reaction, so a group may be only a fragment of its pathway. Arrows are two-way because the pipeline did not curate directions.

reaction | equation | compartment | EC | gene rule | PMID
L-aspartate:oxygen oxidoreductase | H(+) + hydrogen peroxide + Iminoaspartate ⇌ dioxygen + L-aspartate(1-) | intracellular | 1.4.3.16 | - | -
glycerone phosphate:iminosuccinate alkyltransferase (cyclizing) | Iminoaspartate + glycerone phosphate ⇌ 2 H2O + quinolinate(2-) + phosphate | intracellular | 2.5.1.72 | - | -
Nicotinate-nucleotide:pyrophosphate phosphoribosyltransferase (carboxylating) | 2 H(+) + 5-phosphoribosyl diphosphate + quinolinate(2-) ⇌ diphosphate(3-) + CO(2) + nicotinate beta-D-ribonucleotide | intracellular | 2.4.2.19 | M6_Spy1061 or MetaCyc_GHNO_1121_MONOMER | -
Nicotinate D-ribonucleotide phosphohydrolase | nicotinate beta-D-ribonucleotide + H2O ⇌ beta-D-ribosylnicotinate + phosphate | intracellular | 3.1.3.5 | M6_Spy0695 | -
Nicotinate D-ribonucleoside:orthophosphate ribosyltransferase | H(+) + nicotinate + alpha-D-ribose 1-phosphate(2-) ⇌ beta-D-ribosylnicotinate + phosphate | intracellular | 2.4.2.1 | M6_Spy0715 or M6_Spy0716 | -
ATP:nicotinamide-nucleotide adenylyltransferase | H(+) + nicotinate beta-D-ribonucleotide + ATP ⇌ diphosphate(3-) + deamido-NAD(2-) | intracellular | 2.7.7.1, 2.7.7.18 | M6_Spy0291 or MetaCyc_GHNO_347_MONOMER | -
deamido-NAD+:ammonia ligase (AMP-forming) | H(+) + diphosphate(3-) + AMP + NAD(+) ⇌ NH4(+) + ATP + deamido-NAD(2-) | intracellular | 6.3.1.5, 6.3.5.1 | M6_Spy1403 or MetaCyc_GHNO_1475_MONOMER | -
Deamido-NAD+:L-glutamine amido-ligase (AMP-forming) | H2O + ATP + deamido-NAD(2-) + L-glutamine zwitterion ⇌ H(+) + diphosphate(3-) + AMP + NAD(+) + L-glutamate | intracellular | 6.3.1.5, 6.3.5.1 | M6_Spy1403 or MetaCyc_GHNO_1475_MONOMER | -
ATP:nicotinamide-nucleotide adenylyltransferase | H(+) + ATP + beta-nicotinamide D-ribonucleotide ⇌ diphosphate(3-) + NAD(+) | intracellular | 2.7.7.1, 2.7.7.18 | M6_Spy0291 | -
ATP:NAD+ 2'-phosphotransferase | H(+) + NADP(+) + ADP ⇌ ATP + NAD(+) | intracellular | 2.7.1.23 | M6_Spy0846 or MetaCyc_GHNO_906_MONOMER | -
NADPH:NAD+ oxidoreductase | NADPH + NAD(+) ⇌ NADH(2-) + NADP(+) | intracellular | 1.6.1.1, 1.6.1.2 | M6_Spy0846 | -
NADP+ 2'-phosphohydrolase | H2O + NADP(+) ⇌ NAD(+) + phosphate | intracellular | 3.1.3.- | MetaCyc_GHNO_1684_MONOMER | -
NAD+ phosphohydrolase | H2O + NAD(+) ⇌ 2 H(+) + AMP + beta-nicotinamide D-ribonucleotide | intracellular | 3.6.1.22, 3.6.1.9, 6.5.1.2 | - | -
Nicotinamide ribonucleotide phosphohydrolase | H2O + beta-nicotinamide D-ribonucleotide ⇌ beta-nicotinamide D-riboside + phosphate | intracellular | 3.1.3.5 | M6_Spy0695 or MetaCyc_GHNO_752_MONOMER | -
N-Ribosylnicotinamide:orthophosphate ribosyltransferase | H(+) + nicotinamide + alpha-D-ribose 1-phosphate(2-) ⇌ beta-nicotinamide D-riboside + phosphate | intracellular | 2.4.2.1 | M6_Spy0715 or M6_Spy0716 | -
Nicotinamide D-ribonucleotide phosphoribohydrolase | H2O + beta-nicotinamide D-ribonucleotide ⇌ H(+) + nicotinamide + D-ribose 5-phosphate | intracellular | 3.2.2.14 | - | -
NAD nucleosidase, mitochondrial | H2O + NAD(+) ⇌ H(+) + nicotinamide + ADP-D-ribose | intracellular | 3.2.2.5, 3.2.2.6, 3.5.1.- | MetaCyc_GHNO_236_MONOMER | -
Nicotinamide amidohydrolase | H2O + nicotinamide ⇌ NH4(+) + nicotinate | intracellular | 3.5.1.19 | MetaCyc_GHNO_1782_MONOMER or MetaCyc_GHNO_1577_MONOMER | -
Nicotinate D-ribonucleotide:diphosphate phosphoribosyltransferase | H(+) + nicotinate + 5-phosphoribosyl diphosphate ⇌ diphosphate(3-) + nicotinate beta-D-ribonucleotide | intracellular | 2.4.2.11 | M6_Spy1404 or MetaCyc_GHNO_1476_MONOMER | -
Nicotinamide-D-ribonucleotide amidohydrolase | H2O + beta-nicotinamide D-ribonucleotide ⇌ NH4(+) + nicotinate beta-D-ribonucleotide | intracellular | 3.5.1.42 | MetaCyc_GHNO_1881_MONOMER | -

Subsystem: Nicotinate and nicotinamide metabolism